Cardiolipin Biosynthesis CL(18:2(9Z,12Z)/22:5(4Z,7Z,10Z,13Z,16Z)/14:0/14:0) (PW302236)

Organism: Mus musculus
Category: Metabolic
Propagated by homology from PW220188

Summary
Cardiolipin (CL) is an important component of the inner mitochondrial membrane where it constitutes about 20% of the total lipid composition. It is essential for the optimal function of numerous enzymes that are involved in mitochondrial energy metabolism (Wikipedia). Cardiolipin biosynthesis occurs mainly in the mitochondria, but there also exists an alternative synthesis route for CDP-diacylglycerol that takes place in the endoplasmic reticulum. This second route may supplement this pathway. All membrane-localized enzymes are coloured dark green in the image. First, dihydroxyacetone phosphate (or glycerone phosphate) from glycolysis is used by the cytosolic enzyme glycerol-3-phosphate dehydrogenase [NAD(+)] to synthesize sn-glycerol 3-phosphate. Second, the mitochondrial outer membrane enzyme glycerol-3-phosphate acyltransferase esterifies an acyl-group to the sn-1 position of sn-glycerol 3-phosphate to form 1-acyl-sn-glycerol 3-phosphate (lysophosphatidic acid or LPA). Third, the enzyme 1-acyl-sn-glycerol-3-phosphate acyltransferase converts LPA into phosphatidic acid (PA or 1,2-diacyl-sn-glycerol 3-phosphate) by esterifying an acyl-group to the sn-2 position of the glycerol backbone. PA is then transferred to the inner mitochondrial membrane to continue cardiolipin synthesis. Fourth, magnesium-dependent phosphatidate cytidylyltransferase catalyzes the conversion of PA into CDP-diacylglycerol. Fifth, CDP-diacylglycerol--glycerol-3-phosphate 3-phosphatidyltransferase synthesizes phosphatidylglycerophosphate (PGP). Sixth, phosphatidylglycerophosphatase and protein-tyrosine phosphatase dephosphorylates PGP to form phosphatidylglycerol (PG). Last, cardiolipin synthase catalyzes the synthesis of cardiolipin by transferring a phosphatidyl group from a second CDP-diacylglycerol to PG. It requires a divalent metal cation cofactor.

Reactions among these elements
1. Dihydroxyacetone phosphate + NADH => Glycerol 3-phosphate + NAD; catalysed by Glycerol-3-phosphate dehydrogenase [NAD(+)], cytoplasmic (Gpd1)
2. Linoleoyl-CoA + Glycerol 3-phosphate => Coenzyme A + LysoPA(18:2(9Z,12Z)/0:0); catalysed by Glycerol-3-phosphate acyltransferase (Gpam), glycerol-3-phosphate acyltransferase
3. LysoPA(18:2(9Z,12Z)/0:0) + Osbondoyl-CoA => PA(18:2(9Z,12Z)/22:5(4Z,7Z,10Z,13Z,16Z)) + Coenzyme A; catalysed by 1-Acyl-sn-glycerol-3-phosphate acyltransferase epsilon (Agpat5)
4. Cytidine triphosphate + PA(18:2(9Z,12Z)/22:5(4Z,7Z,10Z,13Z,16Z)) => Pyrophosphate + CDP-DG(18:2(9Z,12Z)/22:5(4Z,7Z,10Z,13Z,16Z)); catalysed by Phosphatidate cytidylyltransferase 2 (Cds2)
5. CDP-DG(18:2(9Z,12Z)/22:5(4Z,7Z,10Z,13Z,16Z)) + Glycerol 3-phosphate => PGP(18:2(9Z,12Z)/22:5(4Z,7Z,10Z,13Z,16Z)) + Cytidine monophosphate; catalysed by CDP-diacylglycerol--glycerol-3-phosphate 3-phosphatidyltransferase, mitochondrial (Pgs1)

Proteins
Glycerol-3-phosphate dehydrogenase [NAD(+)], cytoplasmic (Gpd1, P13707); Glycerol-3-phosphate dehydrogenase [NAD(+)], cytoplasmic (Gpd1, Q5DTS5); 1-Acyl-sn-glycerol-3-phosphate acyltransferase epsilon (Agpat5, Q9D1E8); 1-acyl-sn-glycerol-3-phosphate acyltransferase epsilon (Agpat5, Q8CGN6); Phosphatidate cytidylyltransferase 2 (Cds2, Q99L43); Phosphatidate cytidylyltransferase 2 (Cds2, Q6NSU1); CDP-diacylglycerol--glycerol-3-phosphate 3-phosphatidyltransferase, mitochondrial (Pgs1, Q8BHF7); CDP-diacylglycerol--glycerol-3-phosphate 3-phosphatidyltransferase, mitochondrial (Pgs1, Q8R4R7); Phosphatidylglycerophosphatase and protein-tyrosine phosphatase 1 (Ptpmt1, Q66GT5); Phosphatidylglycerophosphatase and protein-tyrosine phosphatase 1 (Ptpmt1, Q9D622); Glycerol-3-phosphate acyltransferase; Cardiolipin synthase

Genes in the diagram
Gpam, Crls1

Metabolites
CDP-DG(14:0/14:0); CDP-DG(18:2(9Z,12Z)/22:5(4Z,7Z,10Z,13Z,16Z)); Coenzyme A; Cytidine monophosphate; Cytidine triphosphate; Dihydroxyacetone phosphate; Glycerol 3-phosphate; Hydrogen Ion; Linoleoyl-CoA; LysoPA(18:2(9Z,12Z)/0:0); NAD; NADH; Osbondoyl-CoA; PA(18:2(9Z,12Z)/22:5(4Z,7Z,10Z,13Z,16Z)); PG(16:0/16:0); PGP(18:2(9Z,12Z)/22:5(4Z,7Z,10Z,13Z,16Z)); Phosphate; Pyrophosphate; Water